One subsystem of AGORA2 Arcobacter butzleri RM4018, a genome-scale metabolic model of Arcobacter butzleri RM4018, version 2.01: 92 reactions and 94 genes.

reaction | equation | compartment | EC | gene rule | PMID
Demand for ATP, Cytosolic | ATP + H2O => ADP + H+ + phosphate | cytosol | - | - | -
DNA replication | => DNA replication | cytosol | - | unknown gene and g.1095.peg.1957 and unknown genes and g.1095.peg.1222 and unknown genes and g.1095.peg.346 and g.1095.peg.359 and unknown gene and g.1095.peg.1163 and g.1095.peg.1756 and g.1095.peg.1172 and unknown gene and g.1095.peg.1834 and g.1095.peg.163 and unknown genes and g.1095.peg.1608 and unknown genes | -
Protein biosynthesis | => Protein biosynthesis | cytosol | - | g.1095.peg.1491 and g.1095.peg.1348 and g.1095.peg.654 and g.1095.peg.1947 and g.1095.peg.1525 and g.1095.peg.1809 and g.1095.peg.1922 and g.1095.peg.1535 and g.1095.peg.689 and g.1095.peg.1517 and g.1095.peg.907 and g.1095.peg.2261 and g.1095.peg.1646 and g.1095.peg.1753 and g.1095.peg.435 and g.1095.peg.1036 and g.1095.peg.1137 and g.1095.peg.1134 and g.1095.peg.1988 and g.1095.peg.2176 and g.1095.peg.1784 and g.1095.peg.83 and g.1095.peg.1122 and unknown gene and g.1095.peg.1602 and g.1095.peg.1593 and g.1095.peg.2249 and g.1095.peg.482 and g.1095.peg.1649 and g.1095.peg.1007 and g.1095.peg.2137 and g.1095.peg.1570 and g.1095.peg.1770 and g.1095.peg.2037 and g.1095.peg.1507 and g.1095.peg.1418 and g.1095.peg.2075 and g.1095.peg.1936 and g.1095.peg.1799 and g.1095.peg.1290 and g.1095.peg.1321 and g.1095.peg.1832 and g.1095.peg.467 and g.1095.peg.2128 and g.1095.peg.2000 and g.1095.peg.1854 and g.1095.peg.1107 and unknown gene and g.1095.peg.1744 and g.1095.peg.1052 and g.1095.peg.2124 and g.1095.peg.2270 and unknown gene and g.1095.peg.1866 and g.1095.peg.852 and g.1095.peg.2121 and g.1095.peg.811 and g.1095.peg.103 and g.1095.peg.455 and g.1095.peg.114 and g.1095.peg.1183 and g.1095.peg.1299 and g.1095.peg.729 and g.1095.peg.1808 and g.1095.peg.544 and g.1095.peg.1003 and g.1095.peg.1041 and g.1095.peg.2078 and g.1095.peg.98 and g.1095.peg.1662 and g.1095.peg.1475 and g.1095.peg.381 and g.1095.peg.1478 and g.1095.peg.2180 and g.1095.peg.1990 and g.1095.peg.671 and g.1095.peg.26 | -
RNA transcription | => RNA transcription | cytosol | - | g.1095.peg.713 and unknown gene and g.1095.peg.45 and g.1095.peg.1582 and g.1095.peg.289 and g.1095.peg.659 and g.1095.peg.2122 and g.1095.peg.1842 and unknown genes and g.1095.peg.988 and g.1095.peg.737 and g.1095.peg.1565 | -
Boundary reactions, cytosol, leaves the system: 4-Hydroxy-benzyl alcohol; 5-deoxyribose; S-Adenosyl-4-methylthio-2-oxobutanoate; Biotin; 5-Deoxyadenosine; L-homocysteine; KDO(2)-lipid IV(A) with laurate; [ThiS protein].
Boundary reactions, cytosol, both ways: 4,5-dihydroxy-2,3-pentanedione; Produced biomass; Sulfur; Thiocarboxy-[ThiS protein].
Boundary reactions, extracellular space, both ways: meso-2,6-Diaminoheptanedioate; 2-Demethylmenaquinone 8; Acetate; 2-Oxoglutarate; L-alanine; L-alanyl-L-aspartate; L-alanyl-L-glutamine; L-alanyl-L-glutamate; L-alanylglycine; L-alanyl-L-histidine; L-alanyl-L-leucine; L-alanyl-L-threonine; arsenite; arsenate; calcium(2+); Cadmium; L-cysteinylglycine; Choline; Chloride; Carbon dioxide; Co2+; Cu2+; Fe2+; Fe3+; Fumarate; glycolaldehyde; L-glutamate; Glycyl-L-asparagine; Glycyl-L-aspartate; Gly-Cys; Glycyl-L-glutamine; Glycyl-L-glutamate; Glycylleucine; Glycyl-L-methionine; Glycylphenylalanine; Glycylproline; Glycyl-L-tyrosine; proton; Water; Hg2+; potassium; L-lactate; L-malate; L-methionyl-L-alanine; magnesium; Mn2+; Menaquinone 8; Nitrous oxide; Sodium; Nicotinate; Ammonium; Nitric oxide; Nitrite; Nitrate; O2; octadecanoate (n-C18:0); Lead; L-phenylalanine; Protoheme; hydrogenphosphate; Pimelate; Propionate; Diphosphate; Pyridoxamine; Pyridoxal; Pyridoxine; Riboflavin; sulfate; Spermidine; Succinate; Thiamin; trimethylamine; Trimethylamine N-oxide; thiosulfate(2-); tetradecanoate (n-C14:0); Zinc.

Genes: g.1095.peg.1957, g.1095.peg.1222, g.1095.peg.346, g.1095.peg.359, g.1095.peg.1163, g.1095.peg.1756, g.1095.peg.1172, g.1095.peg.1834, g.1095.peg.163, g.1095.peg.1608, g.1095.peg.1491, g.1095.peg.1348, g.1095.peg.654, g.1095.peg.1947, g.1095.peg.1525, g.1095.peg.1809, g.1095.peg.1922, g.1095.peg.1535, g.1095.peg.689, g.1095.peg.1517, g.1095.peg.907, g.1095.peg.2261, g.1095.peg.1646, g.1095.peg.1753, g.1095.peg.435, g.1095.peg.1036, g.1095.peg.1137, g.1095.peg.1134, g.1095.peg.1988, g.1095.peg.2176, g.1095.peg.1784, g.1095.peg.83, g.1095.peg.1122, g.1095.peg.1602, g.1095.peg.1593, g.1095.peg.2249, g.1095.peg.482, g.1095.peg.1649, g.1095.peg.1007, g.1095.peg.2137, g.1095.peg.1570, g.1095.peg.1770, g.1095.peg.2037, g.1095.peg.1507, g.1095.peg.1418, g.1095.peg.2075, g.1095.peg.1936, g.1095.peg.1799, g.1095.peg.1290, g.1095.peg.1321, g.1095.peg.1832, g.1095.peg.467, g.1095.peg.2128, g.1095.peg.2000, g.1095.peg.1854, g.1095.peg.1107, g.1095.peg.1744, g.1095.peg.1052, g.1095.peg.2124, g.1095.peg.2270, g.1095.peg.1866, g.1095.peg.852, g.1095.peg.2121, g.1095.peg.811, g.1095.peg.103, g.1095.peg.455, g.1095.peg.114, g.1095.peg.1183, g.1095.peg.1299, g.1095.peg.729, g.1095.peg.1808, g.1095.peg.544, g.1095.peg.1003, g.1095.peg.1041, g.1095.peg.2078, g.1095.peg.98, g.1095.peg.1662, g.1095.peg.1475, g.1095.peg.381, g.1095.peg.1478, g.1095.peg.2180, g.1095.peg.1990, g.1095.peg.671, g.1095.peg.26, g.1095.peg.713, g.1095.peg.45, g.1095.peg.1582, g.1095.peg.289, g.1095.peg.659, g.1095.peg.2122, g.1095.peg.1842, g.1095.peg.988, g.1095.peg.737, g.1095.peg.1565

Subsystem: Exchange/demand reaction